# Metabolic pathways - Methanolobus sediminis (part 3 of 5)
KEGG pathway mseb01100
Organism: Methanolobus sediminis (Prokaryotes > Archaea > Methanobacteriota > Methanolobus)
Derived from the reference map by orthology, which does not show that the pathway is active here.

Reductive citrate cycle (Arnon-Buchanan cycle) (module M00173, partly present):
1) Acetyl-CoA <=> Pyruvate. 2 Reduced ferredoxin + Acetyl-CoA + CO2 + 2 H+ <=> 2 Oxidized ferredoxin + Pyruvate + CoA (R01196, EC 1.2.7.1, 1.2.7.11). Catalysed by pyruvate ferredoxin oxidoreductase alpha subunit: porA (RE474_06860), porA (RE474_11805); pyruvate ferredoxin oxidoreductase beta subunit: porB (RE474_06855), RE474_11810; pyruvate ferredoxin oxidoreductase delta subunit: porD (RE474_06865); pyruvate ferredoxin oxidoreductase gamma subunit: RE474_06870, RE474_11800; 2-oxoglutarate/2-oxoacid ferredoxin oxidoreductase subunit alpha: RE474_11045; 2-oxoglutarate/2-oxoacid ferredoxin oxidoreductase subunit beta: RE474_11050.
2) Pyruvate <=> Phosphoenolpyruvate. ATP + Pyruvate + H2O <=> AMP + Phosphoenolpyruvate + Orthophosphate (R00199, EC 2.7.9.2). Catalysed by pyruvate, water dikinase: ppsA (RE474_00290). Alternatively: ATP + Pyruvate + Orthophosphate <=> AMP + Phosphoenolpyruvate + Diphosphate (R00206, EC 2.7.9.1). Catalysed by pyruvate, orthophosphate dikinase: ppdK (RE474_02505).
3) Phosphoenolpyruvate <=> Oxaloacetate. Reaction R00345 (ppcA), as in step 1 of module M00168.
* Alternative to steps 2-3: Pyruvate <=> Oxaloacetate. ATP + Pyruvate + HCO3- <=> ADP + Orthophosphate + Oxaloacetate (R00344, EC 6.4.1.1). Catalysed by pyruvate carboxylase subunit A: RE474_02190; pyruvate carboxylase subunit B: oadA (RE474_02195).
4) Oxaloacetate <=> (S)-Malate. Reaction R00342 (mdh), as in step 2 of module M00168.
5) (S)-Malate <=> Fumarate. (S)-Malate <=> Fumarate + H2O (R01082, EC 4.2.1.2). Catalysed by fumarate hydratase subunit alpha: RE474_02860; fumarate hydratase subunit beta: RE474_02855.
6) Fumarate <=> Succinate. Reaction R02164 or R00402. No gene is listed for this step.
7) Succinate <=> Succinyl-CoA. Reaction R00405. No gene is listed for this step.
8) Succinyl-CoA <=> 2-Oxoglutarate. 2 Reduced ferredoxin + Succinyl-CoA + CO2 + 2 H+ <=> 2 Oxidized ferredoxin + 2-Oxoglutarate + CoA (R01197, EC 1.2.7.11, 1.2.7.3). Catalysed by 2-oxoglutarate/2-oxoacid ferredoxin oxidoreductase subunit alpha: RE474_11045; 2-oxoglutarate/2-oxoacid ferredoxin oxidoreductase subunit beta: RE474_11050.
9) 2-Oxoglutarate <=> Isocitrate. Reaction R00267 (RE474_03210), as in step 3 of module M00010.
10) Isocitrate <=> cis-Aconitate. Reaction R01900 (acnA), as in step 2 of module M00010.
11) cis-Aconitate <=> Citrate. Reaction R01325 (acnA), as in step 2 of module M00010.
12) Citrate <=> (3S)-Citryl-CoA. Reaction R01322. No gene is listed for this step.
13) (3S)-Citryl-CoA <=> Oxaloacetate + Acetyl-CoA. Reaction R00354. No gene is listed for this step.

Histidine biosynthesis, PRPP => histidine (module M00026, partly present):
1) 5-Phospho-alpha-D-ribose 1-diphosphate <=> 1-(5-Phospho-D-ribosyl)-ATP. 1-(5-Phospho-D-ribosyl)-ATP + Diphosphate <=> ATP + 5-Phospho-alpha-D-ribose 1-diphosphate (R01071, EC 2.4.2.17). Catalysed by ATP phosphoribosyltransferase: hisG (RE474_07405).
2) 1-(5-Phospho-D-ribosyl)-ATP <=> Phosphoribosyl-AMP. 1-(5-Phospho-D-ribosyl)-ATP + H2O <=> Phosphoribosyl-AMP + Diphosphate (R04035, EC 3.6.1.31). Catalysed by phosphoribosyl-ATP pyrophosphohydrolase: hisE (RE474_06215).
3) Phosphoribosyl-AMP <=> 5-(5-Phospho-D-ribosylaminoformimino)-1-(5-phosphoribosyl)-imidazole-4-carboxamide. Phosphoribosyl-AMP + H2O <=> 5-(5-Phospho-D-ribosylaminoformimino)-1-(5-phosphoribosyl)-imidazole-4-carboxamide (R04037, EC 3.5.4.19). Catalysed by phosphoribosyl-AMP cyclohydrolase: hisI (RE474_07255).
4) 5-(5-Phospho-D-ribosylaminoformimino)-1-(5-phosphoribosyl)-imidazole-4-carboxamide <=> N-(5'-Phospho-D-1'-ribulosylformimino)-5-amino-1-(5''-phospho-D-ribosyl)-4-imidazolecarboxamide (R04640, EC 5.3.1.16). Catalysed by phosphoribosylformimino-5-aminoimidazole carboxamide ribotide isomerase: RE474_04615, hisA (RE474_07400).
5) N-(5'-Phospho-D-1'-ribulosylformimino)-5-amino-1-(5''-phospho-D-ribosyl)-4-imidazolecarboxamide <=> D-erythro-1-(Imidazol-4-yl)glycerol 3-phosphate. N-(5'-Phospho-D-1'-ribulosylformimino)-5-amino-1-(5''-phospho-D-ribosyl)-4-imidazolecarboxamide + L-Glutamine <=> D-erythro-1-(Imidazol-4-yl)glycerol 3-phosphate + 1-(5'-Phosphoribosyl)-5-amino-4-imidazolecarboxamide + L-Glutamate (R04558, EC 4.3.2.10). Catalysed by imidazole glycerol-phosphate synthase subunit HisF: hisF (RE474_06105); imidazole glycerol-phosphate synthase subunit HisH: hisH (RE474_07230).
6) D-erythro-1-(Imidazol-4-yl)glycerol 3-phosphate <=> 3-(Imidazol-4-yl)-2-oxopropyl phosphate. D-erythro-1-(Imidazol-4-yl)glycerol 3-phosphate <=> 3-(Imidazol-4-yl)-2-oxopropyl phosphate + H2O (R03457, EC 4.2.1.19). Catalysed by imidazoleglycerol-phosphate dehydratase: hisB (RE474_07395).
7) 3-(Imidazol-4-yl)-2-oxopropyl phosphate <=> L-Histidinol phosphate. L-Histidinol phosphate + 2-Oxoglutarate <=> 3-(Imidazol-4-yl)-2-oxopropyl phosphate + L-Glutamate (R03243, EC 2.6.1.9). Catalysed by histidinol-phosphate aminotransferase: hisC (RE474_09235).
8) L-Histidinol phosphate <=> L-Histidinol. Reaction R03013. No gene is listed for this step.
9) L-Histidinol <=> L-Histidinal. L-Histidinol + NAD+ <=> L-Histidinal + NADH + H+ (R03012, EC 1.1.1.23). Catalysed by histidinol dehydrogenase: hisD (RE474_10700).
10) L-Histidinal <=> L-Histidine. L-Histidinal + H2O + NAD+ <=> L-Histidine + NADH + H+ (R01163, EC 1.1.1.23). Catalysed by histidinol dehydrogenase: hisD.

Reductive pentose phosphate cycle (Calvin cycle) (module M00165, partly present):
1) CO2 + D-Ribulose 1,5-bisphosphate <=> 3-Phospho-D-glycerate. D-Ribulose 1,5-bisphosphate + CO2 + H2O <=> 2 3-Phospho-D-glycerate (R00024, EC 4.1.1.39). Catalysed by ribulose-bisphosphate carboxylase large chain: RE474_13660.
2) 3-Phospho-D-glycerate <=> 3-Phospho-D-glyceroyl phosphate. Reaction R01512 (RE474_03830), as in step 7 of module M00001.
3) 3-Phospho-D-glyceroyl phosphate <=> D-Glyceraldehyde 3-phosphate. Reaction R01061 (RE474_11985), as in step 6 of module M00001. Alternatively: Reaction R01063 (RE474_11985), as in step 6 of module M00001.
4) D-Glyceraldehyde 3-phosphate <=> Glycerone phosphate. Reaction R01015 (tpiA), as in step 5 of module M00001.
5) D-Glyceraldehyde 3-phosphate + Glycerone phosphate <=> D-Fructose 1,6-bisphosphate. Reaction R01068 (RE474_03950, RE474_05170, RE474_05260), as in step 4 of module M00001.
6) D-Fructose 1,6-bisphosphate <=> D-Fructose 6-phosphate. D-Fructose 1,6-bisphosphate + H2O <=> D-Fructose 6-phosphate + Orthophosphate (R00762, EC 3.1.3.11). Catalysed by fructose-1,6-bisphosphatase II: glpX (RE474_03880).
7) D-Fructose 6-phosphate + D-Glyceraldehyde 3-phosphate <=> D-Erythrose 4-phosphate + D-Xylulose 5-phosphate. Reaction R01067. No gene is listed for this step.
8) D-Erythrose 4-phosphate + Glycerone phosphate <=> Sedoheptulose 1,7-bisphosphate. Reaction R01829. No gene is listed for this step.
9) From the product of step 7: D-Erythrose 4-phosphate + D-Fructose 6-phosphate <=> Sedoheptulose 7-phosphate + D-Glyceraldehyde 3-phosphate. Reaction R08575. No gene is listed for this step.
10) From the product of step 8: Sedoheptulose 1,7-bisphosphate <=> Sedoheptulose 7-phosphate. Reaction R01845. No gene is listed for this step.
11) Sedoheptulose 7-phosphate + D-Glyceraldehyde 3-phosphate <=> D-Ribose 5-phosphate + D-Xylulose 5-phosphate. Reaction R01641. No gene is listed for this step.
12) D-Ribose 5-phosphate <=> D-Ribulose 5-phosphate. Reaction R01056 (rpiA), as in step 3 of module M00580.
13) From the product of step 11: D-Xylulose 5-phosphate <=> D-Ribulose 5-phosphate. Reaction R01529. No gene is listed for this step.
14) D-Ribulose 5-phosphate <=> D-Ribulose 1,5-bisphosphate. Reaction R01523. No gene is listed for this step.

Lysine biosynthesis, DAP aminotransferase pathway, aspartate => lysine (module M00527, partly present):
1) L-Aspartate <=> 4-Phospho-L-aspartate. ATP + L-Aspartate <=> ADP + 4-Phospho-L-aspartate (R00480, EC 2.7.2.4). Catalysed by aspartate kinase: RE474_08805.
2) 4-Phospho-L-aspartate <=> L-Aspartate 4-semialdehyde. L-Aspartate 4-semialdehyde + Orthophosphate + NADP+ <=> 4-Phospho-L-aspartate + NADPH + H+ (R02291, EC 1.2.1.11). Catalysed by aspartate-semialdehyde dehydrogenase: RE474_07695.
3) L-Aspartate 4-semialdehyde <=> (2S,4S)-4-Hydroxy-2,3,4,5-tetrahydrodipicolinate. L-Aspartate 4-semialdehyde + Pyruvate <=> (2S,4S)-4-Hydroxy-2,3,4,5-tetrahydrodipicolinate + H2O (R10147, EC 4.3.3.7). Catalysed by 4-hydroxy-tetrahydrodipicolinate synthase: dapA (RE474_05085).
4) (2S,4S)-4-Hydroxy-2,3,4,5-tetrahydrodipicolinate <=> 2,3,4,5-Tetrahydrodipicolinate. 2,3,4,5-Tetrahydrodipicolinate + NAD+ + H2O <=> (2S,4S)-4-Hydroxy-2,3,4,5-tetrahydrodipicolinate + NADH + H+ (R04198, EC 1.17.1.8). Catalysed by 4-hydroxy-tetrahydrodipicolinate reductase: dapB (RE474_05080). Alternatively: 2,3,4,5-Tetrahydrodipicolinate + NADP+ + H2O <=> (2S,4S)-4-Hydroxy-2,3,4,5-tetrahydrodipicolinate + NADPH + H+ (R04199, EC 1.17.1.8). Catalysed by 4-hydroxy-tetrahydrodipicolinate reductase: dapB.
5) 2,3,4,5-Tetrahydrodipicolinate <=> LL-2,6-Diaminoheptanedioate. LL-2,6-Diaminoheptanedioate + 2-Oxoglutarate <=> 2,3,4,5-Tetrahydrodipicolinate + L-Glutamate + H2O (R07613, EC 2.6.1.83). Catalysed by LL-diaminopimelate aminotransferase: RE474_12690.
6) LL-2,6-Diaminoheptanedioate <=> meso-2,6-Diaminoheptanedioate. Reaction R02735. No gene is listed for this step.
7) meso-2,6-Diaminoheptanedioate <=> L-Lysine. meso-2,6-Diaminoheptanedioate <=> L-Lysine + CO2 (R00451, EC 4.1.1.20). Catalysed by diaminopimelate decarboxylase: RE474_12970.

Siroheme biosynthesis, glutamyl-tRNA => siroheme (module M00846, partly present):
1) L-Glutamyl-tRNA(Glu) <=> (S)-4-Amino-5-oxopentanoate. L-Glutamyl-tRNA(Glu) + NADPH + H+ <=> (S)-4-Amino-5-oxopentanoate + tRNA(Glu) + NADP+ (R04109, EC 1.2.1.70). Catalysed by glutamyl-tRNA reductase: hemA (RE474_09965).
2) (S)-4-Amino-5-oxopentanoate <=> 5-Aminolevulinate. 5-Aminolevulinate <=> (S)-4-Amino-5-oxopentanoate (R02272, EC 5.4.3.8). Catalysed by glutamate-1-semialdehyde 2,1-aminomutase: hemL (RE474_09945).
3) 5-Aminolevulinate <=> Porphobilinogen. 2 5-Aminolevulinate <=> Porphobilinogen + 2 H2O (R00036, EC 4.2.1.24). Catalysed by porphobilinogen synthase: hemB (RE474_09960).
4) Porphobilinogen <=> Hydroxymethylbilane. 4 Porphobilinogen + H2O <=> Hydroxymethylbilane + 4 Ammonia (R00084, EC 2.5.1.61). Catalysed by hydroxymethylbilane synthase: hemC (RE474_09940).
5) Hydroxymethylbilane <=> Uroporphyrinogen III. Hydroxymethylbilane <=> Uroporphyrinogen III + H2O (R03165, EC 4.2.1.75). Catalysed by uroporphyrinogen-III synthase: RE474_10715.
6) Uroporphyrinogen III <=> Precorrin 2. Reaction R03194 (cobA), as in step 1 of module M00924.
7) Precorrin 2 <=> Sirohydrochlorin. Reaction R03947 (RE474_09970), as in step 2 of module M00924.
8) Sirohydrochlorin <=> Siroheme. Reaction R02864. No gene is listed for this step.

Coenzyme A biosynthesis, archaea, 2-oxoisovalerate => 4-phosphopantoate => CoA (module M00914, partly present):
1) 3-Methyl-2-oxobutanoic acid <=> 2-Dehydropantoate. Reaction R01226. No gene is listed for this step.
2) 2-Dehydropantoate <=> (R)-Pantoate. (R)-Pantoate + NADP+ <=> 2-Dehydropantoate + NADPH + H+ (R02472, EC 1.1.1.169). Catalysed by 2-dehydropantoate 2-reductase: RE474_10620.
3) (R)-Pantoate <=> (R)-4-Phosphopantoate. ATP + (R)-Pantoate <=> ADP + (R)-4-Phosphopantoate (R09378, EC 2.7.1.169). Catalysed by pantoate kinase: RE474_03005.
4) (R)-4-Phosphopantoate <=> D-4'-Phosphopantothenate. ATP + (R)-4-Phosphopantoate + beta-Alanine <=> AMP + Diphosphate + D-4'-Phosphopantothenate (R09379, EC 6.3.2.36). Catalysed by 4-phosphopantoate---beta-alanine ligase: RE474_03015.
5) D-4'-Phosphopantothenate <=> (R)-4'-Phosphopantothenoyl-L-cysteine. CTP + D-4'-Phosphopantothenate + L-Cysteine <=> CMP + Diphosphate + (R)-4'-Phosphopantothenoyl-L-cysteine (R04231, EC 6.3.2.5). Catalysed by phosphopantothenoylcysteine decarboxylase / phosphopantothenate---cysteine ligase: coaBC (RE474_03000).
6) (R)-4'-Phosphopantothenoyl-L-cysteine <=> Pantetheine 4'-phosphate. (R)-4'-Phosphopantothenoyl-L-cysteine <=> Pantetheine 4'-phosphate + CO2 (R03269, EC 4.1.1.36). Catalysed by phosphopantothenoylcysteine decarboxylase / phosphopantothenate---cysteine ligase: coaBC.
7) Pantetheine 4'-phosphate <=> Dephospho-CoA. ATP + Pantetheine 4'-phosphate <=> Diphosphate + Dephospho-CoA (R03035, EC 2.7.7.3). Catalysed by pantetheine-phosphate adenylyltransferase: RE474_07875.
8) Dephospho-CoA <=> CoA. GTP + Dephospho-CoA <=> GDP + CoA (R12608, EC 2.7.1.237). Catalysed by GTP-dependent dephospho-CoA kinase: RE474_01965.

Cobalamin biosynthesis, aerobic, uroporphyrinogen III => precorrin 2 => cobyrinate a,c-diamide (module M00925, partly present):
1) Uroporphyrinogen III <=> Precorrin 2. Reaction R03194 (cobA), as in step 1 of module M00924.
2) Precorrin 2 <=> Precorrin 3A. S-Adenosyl-L-methionine + Precorrin 2 <=> S-Adenosyl-L-homocysteine + Precorrin 3A + H+ (R03948, EC 2.1.1.130). Catalysed by precorrin-2/cobalt-factor-2 C20-methyltransferase: RE474_08170.
3) Precorrin 3A <=> Precorrin 3B. Reaction R05217. No gene is listed for this step.
4) Precorrin 3B <=> Precorrin 4. S-Adenosyl-L-methionine + Precorrin 3B <=> S-Adenosyl-L-homocysteine + Precorrin 4 (R05180, EC 2.1.1.131). Catalysed by precorrin-3B C17-methyltransferase / cobalt-factor III methyltransferase: cobJ.
5) Precorrin 4 <=> Precorrin 5. S-Adenosyl-L-methionine + Precorrin 4 <=> S-Adenosyl-L-homocysteine + Precorrin 5 (R05181, EC 2.1.1.133). Catalysed by precorrin-4/cobalt-precorrin-4 C11-methyltransferase: cobM.
6) Precorrin 5 <=> Precorrin 6X. Reaction R05219. No gene is listed for this step.
7) Precorrin 6X <=> Precorrin 6Y. Reaction R05150. No gene is listed for this step.
8) Precorrin 6Y <=> Precorrin 8X. Reaction R05149. No gene is listed for this step.
9) Precorrin 8X <=> Hydrogenobyrinate (R05177, EC 5.4.99.61). Catalysed by precorrin-8X/cobalt-precorrin-8 methylmutase: RE474_08195.
10) Hydrogenobyrinate <=> Hydrogenobyrinate a,c diamide. Hydrogenobyrinate + 2 L-Glutamine + 2 ATP + 2 H2O <=> Hydrogenobyrinate a,c diamide + 2 Orthophosphate + 2 L-Glutamate + 2 ADP (R05224, EC 6.3.5.9). Catalysed by cobyrinic acid a,c-diamide synthase: RE474_09540.
11) Hydrogenobyrinate a,c diamide <=> Cob(II)yrinate a,c diamide. Hydrogenobyrinate a,c diamide + Cobalt ion + ATP + H2O <=> Cob(II)yrinate a,c diamide + Orthophosphate + ADP + H+ (R05227, EC 6.6.1.2). Catalysed by cobaltochelatase CobN: cobN (RE474_13175).

NAD biosynthesis, aspartate => quinolinate => NAD (module M00115, partly present):
1) L-Aspartate <=> Iminoaspartate. L-Aspartate + NAD+ <=> Iminoaspartate + NADH + H+ (R07410, EC 1.4.1.21). Catalysed by aspartate dehydrogenase: RE474_04560. Alternatively: L-Aspartate + NADP+ <=> Iminoaspartate + NADPH + H+ (R07407, EC 1.4.1.21). Catalysed by aspartate dehydrogenase: RE474_04560.
2) Iminoaspartate <=> Quinolinate. Quinolinate + 2 H2O + Orthophosphate <=> Iminoaspartate + Glycerone phosphate (R04292, EC 2.5.1.72). Catalysed by quinolinate synthase: nadA (RE474_04565), nadA (RE474_12510).
3) Quinolinate <=> Nicotinate D-ribonucleotide. Nicotinate D-ribonucleotide + Diphosphate + CO2 <=> Quinolinate + 5-Phospho-alpha-D-ribose 1-diphosphate (R03348, EC 2.4.2.19). Catalysed by nicotinate-nucleotide pyrophosphorylase (carboxylating): nadC (RE474_04555), RE474_07285.
4) Nicotinate D-ribonucleotide <=> Deamino-NAD+. ATP + Nicotinate D-ribonucleotide <=> Diphosphate + Deamino-NAD+ (R03005, EC 2.7.7.1). Catalysed by nicotinamide-nucleotide adenylyltransferase: RE474_08085.
5) Deamino-NAD+ <=> NAD+. ATP + Deamino-NAD+ + Ammonia <=> AMP + Diphosphate + NAD+ (R00189, EC 6.3.1.5). Catalysed by NAD+ synthase: RE474_07190.

Methionine biosynthesis, aspartate => homoserine => methionine (module M00017, partly present):
1) L-Aspartate <=> 4-Phospho-L-aspartate. Reaction R00480 (RE474_08805), as in step 1 of module M00527.
2) 4-Phospho-L-aspartate <=> L-Aspartate 4-semialdehyde. Reaction R02291 (RE474_07695), as in step 2 of module M00527.
3) L-Aspartate 4-semialdehyde <=> L-Homoserine. L-Homoserine + NAD+ <=> L-Aspartate 4-semialdehyde + NADH + H+ (R01773, EC 1.1.1.3). Catalysed by homoserine dehydrogenase: RE474_01880. Alternatively: L-Homoserine + NADP+ <=> L-Aspartate 4-semialdehyde + NADPH + H+ (R01775, EC 1.1.1.3). Catalysed by homoserine dehydrogenase: RE474_01880.
4) L-Homoserine <=> O-Succinyl-L-homoserine. Succinyl-CoA + L-Homoserine <=> CoA + O-Succinyl-L-homoserine (R01777, EC 2.3.1.46). Catalysed by homoserine O-acetyltransferase/O-succinyltransferase: RE474_12320.
5) O-Succinyl-L-homoserine <=> L-Cystathionine. Reaction R03260. No gene is listed for this step.
6) From the product of step 3: L-Homoserine <=> O-Phospho-L-homoserine. Reaction R01771. No gene is listed for this step.
7) O-Phospho-L-homoserine <=> L-Cystathionine. Reaction R13363. No gene is listed for this step.
8) L-Cystathionine <=> L-Homocysteine. Reaction R01286. No gene is listed for this step.
9) L-Homocysteine <=> L-Methionine. 5-Methyltetrahydropteroyltri-L-glutamate + L-Homocysteine <=> Tetrahydropteroyltri-L-glutamate + L-Methionine (R04405, EC 2.1.1.14). Catalysed by 5-methyltetrahydropteroyltriglutamate--homocysteine methyltransferase: RE474_06925.

Shikimate pathway, phosphoenolpyruvate + erythrose-4P => chorismate (module M00022, partly present):
1) Phosphoenolpyruvate + D-Erythrose 4-phosphate <=> 2-Dehydro-3-deoxy-D-arabino-heptonate 7-phosphate. Reaction R01826. No gene is listed for this step.
2) 2-Dehydro-3-deoxy-D-arabino-heptonate 7-phosphate <=> 3-Dehydroquinate. Reaction R03083. No gene is listed for this step.
3) 3-Dehydroquinate <=> 3-Dehydroshikimate. 3-Dehydroquinate <=> 3-Dehydroshikimate + H2O (R03084, EC 4.2.1.10). Catalysed by 3-dehydroquinate dehydratase I: aroD (RE474_05180).
4) 3-Dehydroshikimate <=> Shikimate. Shikimate + NADP+ <=> 3-Dehydroshikimate + NADPH + H+ (R02413, EC 1.1.1.25). Catalysed by shikimate dehydrogenase: aroE (RE474_05185).
5) Shikimate <=> Shikimate 3-phosphate. ATP + Shikimate <=> ADP + Shikimate 3-phosphate (R02412, EC 2.7.1.71). Catalysed by shikimate kinase: RE474_09285, RE474_11020.
6) Shikimate 3-phosphate <=> 5-O-(1-Carboxyvinyl)-3-phosphoshikimate. Phosphoenolpyruvate + Shikimate 3-phosphate <=> Orthophosphate + 5-O-(1-Carboxyvinyl)-3-phosphoshikimate (R03460, EC 2.5.1.19). Catalysed by 3-phosphoshikimate 1-carboxyvinyltransferase: aroA (RE474_01920).
7) 5-O-(1-Carboxyvinyl)-3-phosphoshikimate <=> Chorismate. 5-O-(1-Carboxyvinyl)-3-phosphoshikimate <=> Chorismate + Orthophosphate (R01714, EC 4.2.3.5). Catalysed by chorismate synthase: aroC (RE474_12620).

Formaldehyde assimilation, serine pathway (module M00346, partly present):
1) Glycine <=> L-Serine. 5,10-Methylenetetrahydrofolate + Glycine + H2O <=> Tetrahydrofolate + L-Serine (R00945, EC 2.1.2.1). Catalysed by glycine hydroxymethyltransferase: glyA (RE474_07165).
2) L-Serine <=> Hydroxypyruvate. Reaction R00588. No gene is listed for this step.
3) Hydroxypyruvate <=> D-Glycerate. Reaction R01388. No gene is listed for this step.
4) D-Glycerate <=> 2-Phospho-D-glycerate. D-Glycerate + ATP <=> 2-Phospho-D-glycerate + ADP (R08572, EC 2.7.1.165). Catalysed by glycerate 2-kinase: RE474_03225.
5) 2-Phospho-D-glycerate <=> Phosphoenolpyruvate. Reaction R00658 (eno), as in step 9 of module M00001.
6) Phosphoenolpyruvate <=> Oxaloacetate. Reaction R00345 (ppcA), as in step 1 of module M00168.
7) Oxaloacetate <=> (S)-Malate. Reaction R00342 (mdh), as in step 2 of module M00168.
8) (S)-Malate <=> L-Malyl-CoA. Reaction R01256. No gene is listed for this step.
9) L-Malyl-CoA <=> Glyoxylate. Reaction R00473. No gene is listed for this step.
10) Glyoxylate <=> Glycine. Reaction R00588. No gene is listed for this step.

Pyrimidine deoxyribonucleotide biosynthesis, UDP => dTTP (module M00938, partly present):
1) UDP <=> dUDP. Reaction R02018. No gene is listed for this step.
2) dUDP <=> dUTP. ATP + dUDP <=> ADP + dUTP (R02331, EC 2.7.4.6). Catalysed by nucleoside-diphosphate kinase: ndk.
3) dUTP <=> dUMP. dUTP + H2O <=> dUMP + Diphosphate (R02100, EC 3.6.1.23). Catalysed by dUTP diphosphatase: RE474_05255.
4) dUMP <=> dTMP. dUMP + 5,10-Methylenetetrahydrofolate <=> Dihydrofolate + dTMP (R02101, EC 2.1.1.45). Catalysed by thymidylate synthase: RE474_11325.
5) dTMP <=> dTDP. ATP + dTMP <=> ADP + dTDP (R02094, EC 2.7.4.9). Catalysed by dTMP kinase: tmk (RE474_04625).
6) dTDP <=> dTTP. ATP + dTDP <=> ADP + dTTP (R02093, EC 2.7.4.6). Catalysed by nucleoside-diphosphate kinase: ndk.

Riboflavin biosynthesis, fungi, GTP => riboflavin/FMN/FAD (module M00911, partly present):
1) GTP <=> 2,5-Diamino-6-(5-phospho-D-ribosylamino)pyrimidin-4(3H)-one. Reaction R00425. No gene is listed for this step.
2) 2,5-Diamino-6-(5-phospho-D-ribosylamino)pyrimidin-4(3H)-one => 2,5-Diamino-6-(5-phospho-D-ribitylamino)pyrimidin-4(3H)-one. 2,5-Diamino-6-(5-phospho-D-ribosylamino)pyrimidin-4(3H)-one + NADH + H+ <=> 2,5-Diamino-6-(5-phospho-D-ribitylamino)pyrimidin-4(3H)-one + NAD+ (R09375, EC 1.1.1.302). Catalysed by 2,5-diamino-6-(ribosylamino)-4(3H)-pyrimidinone 5'-phosphate reductase: RE474_08210. Alternatively: 2,5-Diamino-6-(5-phospho-D-ribosylamino)pyrimidin-4(3H)-one + NADPH + H+ <=> 2,5-Diamino-6-(5-phospho-D-ribitylamino)pyrimidin-4(3H)-one + NADP+ (R09376, EC 1.1.1.302). Catalysed by 2,5-diamino-6-(ribosylamino)-4(3H)-pyrimidinone 5'-phosphate reductase: RE474_08210.
3) 2,5-Diamino-6-(5-phospho-D-ribitylamino)pyrimidin-4(3H)-one <=> 5-Amino-6-(5'-phospho-D-ribitylamino)uracil. Reaction R09377. No gene is listed for this step.
4) 5-Amino-6-(5'-phospho-D-ribitylamino)uracil <=> 5-Amino-6-(1-D-ribitylamino)uracil. Reaction R07280. No gene is listed for this step.
5) New starting compound: D-Ribulose 5-phosphate <=> L-3,4-Dihydroxybutan-2-one 4-phosphate. D-Ribulose 5-phosphate <=> L-3,4-Dihydroxybutan-2-one 4-phosphate + Formate (R07281, EC 4.1.99.12). Catalysed by 3,4-dihydroxy 2-butanone 4-phosphate synthase: ribB (RE474_07585).
6) 5-Amino-6-(1-D-ribitylamino)uracil + L-3,4-Dihydroxybutan-2-one 4-phosphate <=> 6,7-Dimethyl-8-(D-ribityl)lumazine. 5-Amino-6-(1-D-ribitylamino)uracil + L-3,4-Dihydroxybutan-2-one 4-phosphate <=> 6,7-Dimethyl-8-(D-ribityl)lumazine + 2 H2O + Orthophosphate (R04457, EC 2.5.1.78). Catalysed by 6,7-dimethyl-8-ribityllumazine synthase: ribH (RE474_11930).
7) 6,7-Dimethyl-8-(D-ribityl)lumazine <=> Riboflavin. 2 6,7-Dimethyl-8-(D-ribityl)lumazine <=> Riboflavin + 5-Amino-6-(1-D-ribitylamino)uracil (R00066, EC 2.5.1.9). Catalysed by riboflavin synthase: ribC (RE474_11935).
8) Riboflavin <=> FMN. Reaction R00549. No gene is listed for this step.
9) FMN <=> FAD. ATP + FMN <=> Diphosphate + FAD (R00161, EC 2.7.7.2). Catalysed by FAD synthetase: RE474_11920.

Deoxyribonucleotide biosynthesis, ADP/GDP/CDP/UDP => dATP/dGTP/dCTP/dUTP (module M00053, partly present):
1) ADP <=> dADP. Reaction R02017. No gene is listed for this step.
2) dADP <=> dATP. ATP + dADP <=> ADP + dATP (R01137, EC 2.7.4.6). Catalysed by nucleoside-diphosphate kinase: ndk.
3) New starting compound: GDP <=> dGDP. Reaction R02019. No gene is listed for this step.
4) dGDP <=> dGTP. ATP + dGDP <=> ADP + dGTP (R01857, EC 2.7.4.6). Catalysed by nucleoside-diphosphate kinase: ndk.
5) New starting compound: CDP <=> dCDP. Reaction R02024. No gene is listed for this step.
6) dCDP <=> dCTP. ATP + dCDP <=> ADP + dCTP (R02326, EC 2.7.4.6). Catalysed by nucleoside-diphosphate kinase: ndk.
7) New starting compound: UDP <=> dUDP. Reaction R02018. No gene is listed for this step.
8) dUDP <=> dUTP. Reaction R02331 (ndk), as in step 2 of module M00938.

Phenylalanine biosynthesis, chorismate => phenylpyruvate => phenylalanine (module M00024, partly present):
1) Chorismate <=> Prephenate (R01715, EC 5.4.99.5). Catalysed by chorismate mutase: RE474_11025.
2) Prephenate <=> Phenylpyruvate. Prephenate <=> Phenylpyruvate + H2O + CO2 (R01373, EC 4.2.1.51). Catalysed by prephenate dehydratase: pheA (RE474_12360).
3) Phenylpyruvate <=> L-Phenylalanine. L-Phenylalanine + 2-Oxoglutarate <=> Phenylpyruvate + L-Glutamate (R00694, EC 2.6.1.1, 2.6.1.9). Catalysed by aspartate aminotransferase: RE474_06230, RE474_11925; histidinol-phosphate aminotransferase: hisC.

Tyrosine biosynthesis, chorismate => HPP => tyrosine (module M00025, partly present):
1) Chorismate <=> Prephenate. Reaction R01715 (RE474_11025), as in step 1 of module M00024.
2) Prephenate <=> 3-(4-Hydroxyphenyl)pyruvate. Prephenate + NAD+ <=> 3-(4-Hydroxyphenyl)pyruvate + CO2 + NADH + H+ (R01728, EC 1.3.1.12). Catalysed by prephenate dehydrogenase: RE474_05190.
3) 3-(4-Hydroxyphenyl)pyruvate <=> L-Tyrosine. L-Tyrosine + 2-Oxoglutarate <=> 3-(4-Hydroxyphenyl)pyruvate + L-Glutamate (R00734, EC 2.6.1.1, 2.6.1.9). Catalysed by aspartate aminotransferase: RE474_06230, RE474_11925; histidinol-phosphate aminotransferase: hisC.

Guanine ribonucleotide biosynthesis, IMP => GDP,GTP (module M00050, partly present):
1) IMP <=> Xanthosine 5'-phosphate. Reaction R01130. No gene is listed for this step.
2) Xanthosine 5'-phosphate <=> GMP. ATP + Xanthosine 5'-phosphate + Ammonia <=> AMP + Diphosphate + GMP (R01230, EC 6.3.5.2). Catalysed by GMP synthase (glutamine-hydrolysing): guaA (RE474_05040). Alternatively: ATP + Xanthosine 5'-phosphate + L-Glutamine + H2O <=> AMP + Diphosphate + GMP + L-Glutamate (R01231, EC 6.3.5.2). Catalysed by GMP synthase (glutamine-hydrolysing): guaA.
3) GMP <=> GDP. Reaction R00332. No gene is listed for this step.
4) GDP <=> GTP. ATP + GDP <=> ADP + GTP (R00330, EC 2.7.4.6). Catalysed by nucleoside-diphosphate kinase: ndk.

C1-unit interconversion, prokaryotes (module M00140, partly present):
1) Tetrahydrofolate <=> 5,10-Methylenetetrahydrofolate. Reaction R00945 (glyA), as in step 1 of module M00346.
2) 5,10-Methylenetetrahydrofolate <=> 5,10-Methenyltetrahydrofolate. 5,10-Methylenetetrahydrofolate + NADP+ <=> 5,10-Methenyltetrahydrofolate + NADPH (R01220, EC 1.5.1.5). Catalysed by methylenetetrahydrofolate dehydrogenase (NADP+) / methenyltetrahydrofolate cyclohydrolase: RE474_07160.
3) 5,10-Methenyltetrahydrofolate <=> 10-Formyltetrahydrofolate. 5,10-Methenyltetrahydrofolate + H2O <=> 10-Formyltetrahydrofolate + H+ (R01655, EC 3.5.4.9). Catalysed by methylenetetrahydrofolate dehydrogenase (NADP+) / methenyltetrahydrofolate cyclohydrolase: RE474_07160.
4) 10-Formyltetrahydrofolate <=> Tetrahydrofolate. Reaction R00943. No gene is listed for this step.

UDP-GalNAc biosynthesis, Fru-6P => UDP-GalNAc (module M01002, partly present):
1) D-Fructose 6-phosphate <=> D-Glucosamine 6-phosphate. Reaction R00768 (glmS), as in step 1 of module M00909.
2) D-Glucosamine 6-phosphate <=> D-Galactosamine 6-phosphate. Reaction R12220. No gene is listed for this step.
3) D-Galactosamine 6-phosphate <=> alpha-D-Galactosamine 1-phosphate. Reaction R12221. No gene is listed for this step.
4) alpha-D-Galactosamine 1-phosphate <=> N-Acetyl-alpha-D-galactosamine 1-phosphate. Acetyl-CoA + alpha-D-Galactosamine 1-phosphate <=> CoA + N-Acetyl-alpha-D-galactosamine 1-phosphate (R12242, EC 2.3.1.276). Catalysed by UDP-N-acetylglucosamine diphosphorylase / glucose-1-phosphate thymidylyltransferase / UDP-N-acetylgalactosamine diphosphorylase / glucosamine-1-phosphate N-acetyltransferase / galactosamine-1-phosphate N-acetyltransferase: RE474_10640.
5) N-Acetyl-alpha-D-galactosamine 1-phosphate <=> UDP-N-acetyl-D-galactosamine. UTP + N-Acetyl-alpha-D-galactosamine 1-phosphate <=> Diphosphate + UDP-N-acetyl-D-galactosamine (R10183, EC 2.7.7.83). Catalysed by UDP-N-acetylglucosamine diphosphorylase / glucose-1-phosphate thymidylyltransferase / UDP-N-acetylgalactosamine diphosphorylase / glucosamine-1-phosphate N-acetyltransferase / galactosamine-1-phosphate N-acetyltransferase: RE474_10640.

Serine biosynthesis, glycerate-3P => serine (module M00020, partly present):
1) 3-Phospho-D-glycerate <=> 3-Phosphonooxypyruvate. 3-Phospho-D-glycerate + NAD+ <=> 3-Phosphonooxypyruvate + NADH + H+ (R01513, EC 1.1.1.95). Catalysed by D-3-phosphoglycerate dehydrogenase / 2-oxoglutarate reductase: serA (RE474_02425).
2) 3-Phosphonooxypyruvate <=> O-Phospho-L-serine. Reaction R04173. No gene is listed for this step.
3) O-Phospho-L-serine <=> L-Serine. O-Phospho-L-serine + H2O <=> L-Serine + Orthophosphate (R00582, EC 3.1.3.3). Catalysed by phosphoserine phosphatase: serB (RE474_05365).

Polyamine biosynthesis, arginine => agmatine => putrescine => spermidine (module M00133, partly present):
1) L-Arginine <=> Agmatine. L-Arginine <=> Agmatine + CO2 (R00566, EC 4.1.1.19). Catalysed by arginine decarboxylase: RE474_11885.
